A KEGG organism pathway
Organism: Anoxybacillus sp. B7M1 (Prokaryotes > Bacteria > Bacilli > Anoxybacillus)
Projected from a reference pathway through KEGG orthologs, so not all of it need apply to this organism.

Reactions
alpha-Aminopropiononitrile => Alanine. alpha-Aminopropiononitrile + 2 H2O <=> Alanine + Ammonia (R03542, EC 3.5.5.1). Catalysed by nitrilase: GFC29_68.
gamma-Amino-gamma-cyanobutanoate => Glutamate. gamma-Amino-gamma-cyanobutanoate + 2 H2O <=> Glutamate + Ammonia (R01887, EC 3.5.5.1). Catalysed by nitrilase: GFC29_68.
L-Asparagine => L-Aspartate. L-Asparagine + H2O <=> L-Aspartate + Ammonia (R00485, EC 3.5.1.1). Catalysed by L-asparaginase: GFC29_73, GFC29_1510.
Glycine <=> L-Serine. 5,10-Methylenetetrahydrofolate + Glycine + H2O <=> Tetrahydrofolate + L-Serine (R00945, EC 2.1.2.1). Catalysed by glycine hydroxymethyltransferase: GFC29_2619.

The pathway described above: Cyanoamino acid metabolism - Anoxybacillus sp. B7M1
KEGG pathway anl00460
Class: Metabolism > Metabolism of other amino acids
